Organism: Homo sapiens
Category: Metabolic

Summary
A triglyceride (TG, triacylglycerol, TAG, or triacylglyceride) is an ester derived from glycerol and three fatty acids. Triglycerides are the main constituents of body fat in humans and other animals, as well as vegetable fat. They are also present in the blood to enable the bidirectional transference of adipose fat and blood glucose from the liver, and are a major component of human skin oils. (Wikipedia) De novo biosynthesis of triglycerides is also known as the phosphatidic acid pathway, and it is mainly associated with the liver and adipose tissue. All membrane-localized enzymes are coloured dark green in the image. First, dihydroxyacetone phosphate (or glycerone phosphate) from glycolysis is used by the cytosolic enzyme glycerol-3-phosphate dehydrogenase [NAD(+)] to synthesize sn-glycerol 3-phosphate. Second, the mitochondrial outer membrane enzyme glycerol-3-phosphate acyltransferase esterifies an acyl-group to the sn-1 position of sn-glycerol 3-phosphate to form 1-acyl-sn-glycerol 3-phosphate (lysophosphatidic acid or LPA). The next three steps are localized to the endoplasmic reticulum membrane. The enzyme 1-acyl-sn-glycerol-3-phosphate acyltransferase converts LPA into phosphatidic acid (1,2-diacyl-sn-glycerol 3-phosphate) by esterifying an acyl-group to the sn-2 position of the glycerol backbone. Next, magnesium-dependent phosphatidate phosphatase catalyzes the conversion of phosphatidic acid into diacylglycerol. Last, the enzyme diacylglycerol O-acyltransferase synthesizes triacylglycerol from diacylglycerol and a fatty acyl-CoA.

Reactions
1. NADH + Dihydroxyacetone phosphate + Hydrogen Ion => NAD + Glycerol 3-phosphate; catalyst: Glycerol-3-phosphate dehydrogenase [NAD(+)], cytoplasmic (GPD1)
2. Docosanoyl-CoA + Glycerol 3-phosphate => Coenzyme A + LPA(22:0/0:0); catalyst: Glycerol-3-phosphate acyltransferase 1, mitochondrial (GPAM)
3. Docosanoyl-CoA + LPA(22:0/0:0) => Coenzyme A + PA(22:0/22:0); catalyst: 1-acyl-sn-glycerol-3-phosphate acyltransferase alpha (AGPAT1)
4. PA(22:0/22:0) + Water => DG(22:0/22:0/0:0) + Phosphate; catalyst: Phosphatidate phosphatase LPIN1 (LPIN1)
5. DG(22:0/22:0/0:0) + Palmitoleyl-CoA => Coenzyme A + TG(22:0/22:0/16:1(9Z)); catalyst: Diacylglycerol O-acyltransferase 1 (DGAT1)

Linked pathways
Glycolysis via Dihydroxyacetone phosphate

Proteins
Glycerol-3-phosphate acyltransferase 1, mitochondrial (GPAM, Q9HCL2); Glycerol-3-phosphate dehydrogenase [NAD(+)], cytoplasmic (GPD1, P21695); 1-acyl-sn-glycerol-3-phosphate acyltransferase alpha (AGPAT1, Q99943); Diacylglycerol O-acyltransferase 1 (DGAT1, O75907); Phosphatidate phosphatase LPIN1 (LPIN1, Q14693)

Metabolites
Coenzyme A; DG(22:0/22:0/0:0); Dihydroxyacetone phosphate; Docosanoyl-CoA; Glycerol 3-phosphate; Hydrogen Ion; LPA(22:0/0:0); NAD; NADH; PA(22:0/22:0); Palmitoleyl-CoA; Phosphate; TG(22:0/22:0/16:1(9Z)); Water

References
PMID 18238778, PMID 21873652, PMID 16214399, PMID 8944226, PMID 24549054, PMID 7772607, PMID 14702039, PMID 17974005

Pathway: De Novo Triacylglycerol Biosynthesis TG(22:0/22:0/16:1(9Z)) (SMP0019591, PW020466)